Pathway: Nucleotide metabolism - Pedobacter aquae
KEGG pathway pej01232
Organism: Pedobacter aquae (Prokaryotes > Bacteria > Bacteroidota > Pedobacter)
Projected from a reference pathway through KEGG orthologs, so not all of it need apply to this organism.
Class: Pathway map

## Deoxyribonucleotide biosynthesis, ADP/GDP/CDP/UDP => dATP/dGTP/dCTP/dUTP (module M00053, complete in this genome)
Step 1: ADP => dADP. dADP + Thioredoxin disulfide + H2O <=> Thioredoxin + ADP (R02017, EC 1.17.4.1). Catalysed by ribonucleoside-diphosphate reductase alpha chain: FYC62_09425, FYC62_14610; ribonucleoside-diphosphate reductase beta chain: FYC62_09430.
Step 2: dADP <=> dATP. ATP + dADP <=> ADP + dATP (R01137, EC 2.7.4.6). Catalysed by nucleoside-diphosphate kinase: FYC62_11060.
Step 3: New starting compound: GDP => dGDP. dGDP + Thioredoxin disulfide + H2O <=> GDP + Thioredoxin (R02019, EC 1.17.4.1). Catalysed by ribonucleoside-diphosphate reductase alpha chain: FYC62_09425, FYC62_14610; ribonucleoside-diphosphate reductase beta chain: FYC62_09430.
Step 4: dGDP <=> dGTP. ATP + dGDP <=> ADP + dGTP (R01857, EC 2.7.4.6). Catalysed by nucleoside-diphosphate kinase: FYC62_11060.
Step 5: New starting compound: CDP => dCDP. dCDP + Thioredoxin disulfide + H2O <=> Thioredoxin + CDP (R02024, EC 1.17.4.1). Catalysed by ribonucleoside-diphosphate reductase alpha chain: FYC62_09425, FYC62_14610; ribonucleoside-diphosphate reductase beta chain: FYC62_09430.
Step 6: dCDP <=> dCTP. ATP + dCDP <=> ADP + dCTP (R02326, EC 2.7.4.6). Catalysed by nucleoside-diphosphate kinase: FYC62_11060.
Step 7: New starting compound: UDP <=> dUDP. dUDP + Thioredoxin disulfide + H2O <=> Thioredoxin + UDP (R02018, EC 1.17.4.1). Catalysed by ribonucleoside-diphosphate reductase alpha chain: FYC62_09425, FYC62_14610; ribonucleoside-diphosphate reductase beta chain: FYC62_09430.
Step 8: dUDP <=> dUTP. ATP + dUDP <=> ADP + dUTP (R02331, EC 2.7.4.6). Catalysed by nucleoside-diphosphate kinase: FYC62_11060.

## Pyrimidine ribonucleotide biosynthesis, UMP => UDP/UTP,CDP/CTP (module M00052, complete in this genome)
Step 1: UMP <=> UDP. ATP + UMP <=> ADP + UDP (R00158, EC 2.7.4.22). Catalysed by uridylate kinase: FYC62_12065.
Step 2: UDP <=> UTP. ATP + UDP <=> ADP + UTP (R00156, EC 2.7.4.6). Catalysed by nucleoside-diphosphate kinase: FYC62_11060.
Step 3: UTP => CTP. ATP + UTP + Ammonia <=> ADP + Orthophosphate + CTP (R00571, EC 6.3.4.2). Catalysed by CTP synthase: FYC62_05675. Alternatively: ATP + UTP + L-Glutamine + H2O <=> ADP + Orthophosphate + CTP + L-Glutamate (R00573, EC 6.3.4.2). Catalysed by CTP synthase: FYC62_05675.
Step 4: CTP <=> CDP. ATP + CDP <=> ADP + CTP (R00570, EC 2.7.4.6). Catalysed by nucleoside-diphosphate kinase: FYC62_11060.

## Adenine ribonucleotide biosynthesis, IMP => ADP,ATP (module M00049, complete in this genome)
Step 1: IMP => N6-(1,2-Dicarboxyethyl)-AMP. GTP + IMP + L-Aspartate <=> GDP + Orthophosphate + N6-(1,2-Dicarboxyethyl)-AMP (R01135, EC 6.3.4.4). Catalysed by adenylosuccinate synthase: FYC62_02170.
Step 2: N6-(1,2-Dicarboxyethyl)-AMP => AMP. N6-(1,2-Dicarboxyethyl)-AMP <=> Fumarate + AMP (R01083, EC 4.3.2.2). Catalysed by adenylosuccinate lyase: purB (FYC62_03530).
Step 3: AMP <=> ADP. ATP + AMP <=> 2 ADP (R00127, EC 2.7.4.3). Catalysed by adenylate kinase: FYC62_09920.
Step 4: ADP <=> ATP. ATP + NDP <=> ADP + Nucleoside triphosphate (R00331, EC 2.7.4.6). Catalysed by nucleoside-diphosphate kinase: FYC62_11060.

## Pyrimidine deoxyribonucleotide biosynthesis, UDP => dTTP (module M00938, partly present)
Step 1: UDP <=> dUDP. Reaction R02018 (FYC62_09425, FYC62_14610, FYC62_09430), as in step 7 of module M00053.
Step 2: dUDP <=> dUTP. Reaction R02331 (FYC62_11060), as in step 8 of module M00053.
Step 3: dUTP => dUMP. dUTP + H2O <=> dUMP + Diphosphate (R02100, EC 3.6.1.23). Catalysed by dUTP diphosphatase: FYC62_11460.
Step 4: dUMP => dTMP. dUMP + 5,10-Methylenetetrahydrofolate <=> Dihydrofolate + dTMP (R02101, EC 2.1.1.45). Catalysed by thymidylate synthase: FYC62_03100.
Step 5: dTMP => dTDP. Reaction R02094. No gene is listed for this step.
Step 6: dTDP <=> dTTP. ATP + dTDP <=> ADP + dTTP (R02093, EC 2.7.4.6). Catalysed by nucleoside-diphosphate kinase: FYC62_11060.

## Guanine ribonucleotide biosynthesis, IMP => GDP,GTP (module M00050, partly present)
Step 1: IMP => Xanthosine 5'-phosphate. IMP + NAD+ + H2O <=> Xanthosine 5'-phosphate + NADH + H+ (R01130, EC 1.1.1.205). Catalysed by IMP dehydrogenase: guaB (FYC62_07900).
Step 2: Xanthosine 5'-phosphate => GMP. ATP + Xanthosine 5'-phosphate + Ammonia <=> AMP + Diphosphate + GMP (R01230, EC 6.3.5.2). Catalysed by GMP synthase (glutamine-hydrolysing): guaA (FYC62_01930). Alternatively: ATP + Xanthosine 5'-phosphate + L-Glutamine + H2O <=> AMP + Diphosphate + GMP + L-Glutamate (R01231, EC 6.3.5.2). Catalysed by GMP synthase (glutamine-hydrolysing): guaA.
Step 3: GMP <=> GDP. Reaction R00332. No gene is listed for this step.
Step 4: GDP <=> GTP. ATP + GDP <=> ADP + GTP (R00330, EC 2.7.4.6). Catalysed by nucleoside-diphosphate kinase: FYC62_11060.

## Guanine ribonucleotide degradation, GMP => Urate (module M00959, partly present)
Step 1: GMP => Guanosine. GMP + H2O <=> Guanosine + Orthophosphate (R01227, EC 3.1.3.5). Catalysed by 5'-nucleotidase: FYC62_16965; 5'/3'-nucleotidase: surE (FYC62_08740).
Step 2: Guanosine <=> Guanine. Guanosine + Orthophosphate <=> Guanine + alpha-D-Ribose 1-phosphate (R02147, EC 2.4.2.1). Catalysed by purine-nucleoside phosphorylase: FYC62_09530.
Step 3: Guanine => Xanthine. Guanine + H2O <=> Xanthine + Ammonia (R01676, EC 3.5.4.3). Catalysed by guanine deaminase: FYC62_00475, FYC62_01600.
Step 4: Xanthine => Urate. Reaction R02103 or R02107. No gene is listed for this step.

## Further reactions
  IMP => Inosine. IMP + H2O <=> Inosine + Orthophosphate (R01126, EC 3.1.3.5). Catalysed by 5'-nucleotidase: FYC62_16965; 5'/3'-nucleotidase: surE.
  AMP => Adenosine. AMP + H2O <=> Adenosine + Orthophosphate (R00183, EC 3.1.3.5). Catalysed by 5'-nucleotidase: FYC62_16965; 5'/3'-nucleotidase: surE.
  Inosine <=> Hypoxanthine. Inosine + Orthophosphate <=> Hypoxanthine + alpha-D-Ribose 1-phosphate (R01863, EC 2.4.2.1). Catalysed by purine-nucleoside phosphorylase: FYC62_09530.
  AMP => Adenine. AMP + H2O <=> Adenine + D-Ribose 5-phosphate (R00182, EC 3.2.2.4). Catalysed by AMP nucleosidase: FYC62_02360.
  Adenine <=> AMP. AMP + Diphosphate <=> Adenine + 5-Phospho-alpha-D-ribose 1-diphosphate (R00190, EC 2.4.2.7). Catalysed by adenine phosphoribosyltransferase: FYC62_01385.
  Hypoxanthine => IMP. IMP + Diphosphate <=> Hypoxanthine + 5-Phospho-alpha-D-ribose 1-diphosphate (R01132, EC 2.4.2.8). Catalysed by hypoxanthine phosphoribosyltransferase: hpt (FYC62_13590).
  dGMP => Deoxyguanosine. dGMP + H2O <=> Deoxyguanosine + Orthophosphate (R01968, EC 3.1.3.5). Catalysed by 5'-nucleotidase: FYC62_16965; 5'/3'-nucleotidase: surE.
  Deoxyguanosine <=> Guanine. Deoxyguanosine + Orthophosphate <=> Guanine + 2-Deoxy-D-ribose 1-phosphate (R01969, EC 2.4.2.1). Catalysed by purine-nucleoside phosphorylase: FYC62_09530.
  Guanine => GMP. GMP + Diphosphate <=> Guanine + 5-Phospho-alpha-D-ribose 1-diphosphate (R01229, EC 2.4.2.8). Catalysed by hypoxanthine phosphoribosyltransferase: hpt.
  Cytosine => Uracil. Cytosine + H2O <=> Uracil + Ammonia (R00974, EC 3.5.4.1). Catalysed by cytosine/creatinine deaminase: FYC62_09865.
  Uracil => UMP. UMP + Diphosphate <=> Uracil + 5-Phospho-alpha-D-ribose 1-diphosphate (R00966, EC 2.4.2.9). Catalysed by uracil phosphoribosyltransferase: FYC62_11790; pyrimidine operon attenuation protein / uracil phosphoribosyltransferase: pyrR (FYC62_02105), FYC62_09445.
  UMP => Uridine. UMP + H2O <=> Uridine + Orthophosphate (R00963, EC 3.1.3.5). Catalysed by 5'-nucleotidase: FYC62_16965; 5'/3'-nucleotidase: surE.
  Uridine => UMP. ATP + Uridine <=> ADP + UMP (R00964, EC 2.7.1.48). Catalysed by uridine kinase: FYC62_08450.
  Uridine => UMP. GTP + Uridine <=> GDP + UMP (R00968, EC 2.7.1.48). Catalysed by uridine kinase: FYC62_08450.
  Uridine <=> Uracil. Uridine + Orthophosphate <=> Uracil + alpha-D-Ribose 1-phosphate (R01876, EC 2.4.2.3). Catalysed by uridine phosphorylase: FYC62_07420.
  CMP => Cytidine. CMP + H2O <=> Cytidine + Orthophosphate (R00511, EC 3.1.3.5). Catalysed by 5'-nucleotidase: FYC62_16965; 5'/3'-nucleotidase: surE.
  Cytidine => CMP. ATP + Cytidine <=> ADP + CMP (R00513, EC 2.7.1.48). Catalysed by uridine kinase: FYC62_08450.
  CMP <=> CDP. ATP + CMP <=> ADP + CDP (R00512, EC 2.7.4.25). Catalysed by CMP/dCMP kinase: FYC62_02090.
  Cytidine => CMP. GTP + Cytidine <=> GDP + CMP (R00517, EC 2.7.1.48). Catalysed by uridine kinase: FYC62_08450.
  dCMP => dUMP. dCMP + H2O <=> dUMP + Ammonia (R01663, EC 3.5.4.12). Catalysed by dCMP deaminase: FYC62_01915.
  dUMP => Deoxyuridine. dUMP + H2O <=> Deoxyuridine + Orthophosphate (R02102, EC 3.1.3.5). Catalysed by 5'-nucleotidase: FYC62_16965; 5'/3'-nucleotidase: surE.
  Deoxyuridine => dUMP. ATP + Deoxyuridine <=> ADP + dUMP (R02099, EC 2.7.1.21). Catalysed by thymidine kinase: FYC62_00875.
  dCMP => Deoxycytidine. dCMP + H2O <=> Deoxycytidine + Orthophosphate (R01664, EC 3.1.3.5). Catalysed by 5'-nucleotidase: FYC62_16965; 5'/3'-nucleotidase: surE.
  Deoxycytidine => dCMP. ATP + Deoxycytidine <=> ADP + dCMP (R01666, EC 2.7.1.74). Catalysed by deoxyadenosine/deoxycytidine kinase: FYC62_07310.
  dCMP <=> dCDP. ATP + dCMP <=> ADP + dCDP (R01665, EC 2.7.4.25). Catalysed by CMP/dCMP kinase: FYC62_02090.
  dCTP => dUTP. dCTP + H2O <=> dUTP + Ammonia (R02325, EC 3.5.4.13). Catalysed by dCTP deaminase: FYC62_15295.
  dTMP => Thymidine. dTMP + H2O <=> Thymidine + Orthophosphate (R01569, EC 3.1.3.5). Catalysed by 5'-nucleotidase: FYC62_16965; 5'/3'-nucleotidase: surE.
  Thymidine => dTMP. ATP + Thymidine <=> ADP + dTMP (R01567, EC 2.7.1.21). Catalysed by thymidine kinase: FYC62_00875.
  dTTP => dTMP. dTTP + H2O <=> dTMP + Diphosphate (R11323, EC 3.6.1.-). Catalysed by nucleoside triphosphate pyrophosphatase: maf (FYC62_03340).
  Adenosine <=> Adenine. Adenosine + Orthophosphate <=> Adenine + alpha-D-Ribose 1-phosphate (R01561, EC 2.4.2.1). Catalysed by purine-nucleoside phosphorylase: FYC62_09530.
  Xanthine => Xanthosine 5'-phosphate. Xanthosine 5'-phosphate + Diphosphate <=> Xanthine + 5-Phospho-alpha-D-ribose 1-diphosphate (R02142, EC 2.4.2.8). Catalysed by hypoxanthine phosphoribosyltransferase: hpt.
  Xanthosine 5'-phosphate => Xanthosine. Xanthosine 5'-phosphate + H2O <=> Xanthosine + Orthophosphate (R02719, EC 3.1.3.5). Catalysed by 5'-nucleotidase: FYC62_16965; 5'/3'-nucleotidase: surE.
  Xanthosine <=> Xanthine. Xanthosine + Orthophosphate <=> Xanthine + alpha-D-Ribose 1-phosphate (R02297, EC 2.4.2.1). Catalysed by purine-nucleoside phosphorylase: FYC62_09530.
  UTP => UMP. UTP + H2O <=> UMP + Diphosphate (R00662, EC 3.6.1.-). Catalysed by nucleoside triphosphate pyrophosphatase: maf.
  CTP => CMP. CTP + H2O <=> CMP + Diphosphate (R00515, EC 3.6.1.-). Catalysed by nucleoside triphosphate pyrophosphatase: maf.
  XTP => Xanthosine 5'-phosphate. XTP + H2O <=> Xanthosine 5'-phosphate + Diphosphate (R02720, EC 3.6.1.66). Catalysed by XTP/dITP diphosphohydrolase: FYC62_10365.
  dIDP <=> dITP. ATP + dIDP <=> ADP + dITP (R03530, EC 2.7.4.6). Catalysed by nucleoside-diphosphate kinase: FYC62_11060.
  dITP => 2'-Deoxyinosine 5'-phosphate. dITP + H2O <=> 2'-Deoxyinosine 5'-phosphate + Diphosphate (R03531, EC 3.6.1.66). Catalysed by XTP/dITP diphosphohydrolase: FYC62_10365.
  2'-Deoxyinosine 5'-phosphate => Deoxyinosine. 2'-Deoxyinosine 5'-phosphate + H2O <=> Deoxyinosine + Orthophosphate (R12958, EC 3.1.3.5). Catalysed by 5'-nucleotidase: FYC62_16965; 5'/3'-nucleotidase: surE.
  Deoxyinosine <=> Hypoxanthine. Deoxyinosine + Orthophosphate <=> Hypoxanthine + 2-Deoxy-D-ribose 1-phosphate (R02748, EC 2.4.2.1). Catalysed by purine-nucleoside phosphorylase: FYC62_09530.
  IDP <=> ITP. ATP + IDP <=> ADP + ITP (R00722, EC 2.7.4.6). Catalysed by nucleoside-diphosphate kinase: FYC62_11060.
  dAMP <=> dADP. ATP + dAMP <=> ADP + dADP (R01547, EC 2.7.4.3). Catalysed by adenylate kinase: FYC62_09920.
  dAMP => Deoxyadenosine. dAMP + H2O <=> Deoxyadenosine + Orthophosphate (R02088, EC 3.1.3.5). Catalysed by 5'-nucleotidase: FYC62_16965; 5'/3'-nucleotidase: surE.
  Deoxyadenosine => dAMP. ATP + Deoxyadenosine <=> ADP + dAMP (R02089, EC 2.7.1.76). Catalysed by deoxyadenosine/deoxycytidine kinase: FYC62_07310.
  Deoxyadenosine <=> Adenine. Deoxyadenosine + Orthophosphate <=> Adenine + 2-Deoxy-D-ribose 1-phosphate (R02557, EC 2.4.2.1). Catalysed by purine-nucleoside phosphorylase: FYC62_09530.

## Modules complete in this genome
  Adenine ribonucleotide biosynthesis, IMP => ADP,ATP (M00049)
  Pyrimidine ribonucleotide biosynthesis, UMP => UDP/UTP,CDP/CTP (M00052)
  Deoxyribonucleotide biosynthesis, ADP/GDP/CDP/UDP => dATP/dGTP/dCTP/dUTP (M00053)
